Pathway: Metabolic pathways - Vibrio mediterranei (part 1 of 9)
KEGG pathway vsh01100
Organism: Vibrio mediterranei (Prokaryotes > Bacteria > other Gammaproteobacteria > Vibrio)
The steps and any description are KEGG's general ones. This genome's genes are matched to them by orthology.
Class: Pathway map

Fatty acid biosynthesis, elongation (module M00083, complete in this genome):
1. Acetyl-[acyl-carrier protein] + Malonyl-[acyl-carrier protein] <=> Acetoacetyl-[acp]. Acetyl-[acyl-carrier protein] + Malonyl-[acyl-carrier protein] <=> Acetoacetyl-[acp] + CO2 + Acyl-carrier protein (R04355, EC 2.3.1.179, 2.3.1.41). Catalysed by 3-oxoacyl-[acyl-carrier-protein] synthase I: BSZ05_11480, BSZ05_16490; 3-oxoacyl-[acyl-carrier-protein] synthase II: BSZ05_11685, BSZ05_16505.
2. Acetoacetyl-[acp] <=> (3R)-3-Hydroxybutanoyl-[acyl-carrier protein]. (3R)-3-Hydroxybutanoyl-[acyl-carrier protein] + NADP+ <=> Acetoacetyl-[acp] + NADPH + H+ (R04533, EC 1.1.1.100). Catalysed by 3-oxoacyl-[acyl-carrier protein] reductase: BSZ05_05055, BSZ05_05065, fabG (BSZ05_11675), BSZ05_16500, fabG (BSZ05_21805).
3. (3R)-3-Hydroxybutanoyl-[acyl-carrier protein] <=> But-2-enoyl-[acyl-carrier protein]. (3R)-3-Hydroxybutanoyl-[acyl-carrier protein] <=> But-2-enoyl-[acyl-carrier protein] + H2O (R04428, EC 4.2.1.59). Catalysed by 3-hydroxyacyl-[acyl-carrier protein] dehydratase / trans-2-decenoyl-[acyl-carrier protein] isomerase: BSZ05_14895; 3-hydroxyacyl-[acyl-carrier-protein] dehydratase: BSZ05_02800.
4. But-2-enoyl-[acyl-carrier protein] <=> Butyryl-[acp]. Butyryl-[acp] + NAD+ <=> But-2-enoyl-[acyl-carrier protein] + NADH + H+ (R04429, EC 1.3.1.9). Catalysed by enoyl-[acyl-carrier protein] reductase / trans-2-enoyl-CoA reductase (NAD+): BSZ05_15985, BSZ05_23180.
5. Butyryl-[acp] + Malonyl-[acyl-carrier protein] <=> 3-Oxohexanoyl-[acp]. Butyryl-[acp] + Malonyl-[acyl-carrier protein] <=> 3-Oxohexanoyl-[acp] + CO2 + Acyl-carrier protein (R04952, EC 2.3.1.179, 2.3.1.41). Catalysed by 3-oxoacyl-[acyl-carrier-protein] synthase I: BSZ05_11480, BSZ05_16490; 3-oxoacyl-[acyl-carrier-protein] synthase II: BSZ05_11685, BSZ05_16505.
6. 3-Oxohexanoyl-[acp] <=> (3R)-3-Hydroxyhexanoyl-[acyl-carrier protein]. (3R)-3-Hydroxyhexanoyl-[acyl-carrier protein] + NADP+ <=> 3-Oxohexanoyl-[acp] + NADPH + H+ (R04953, EC 1.1.1.100). Catalysed by 3-oxoacyl-[acyl-carrier protein] reductase: BSZ05_05055, BSZ05_05065, fabG, BSZ05_16500.
7. (3R)-3-Hydroxyhexanoyl-[acyl-carrier protein] <=> trans-Hex-2-enoyl-[acp]. (3R)-3-Hydroxyhexanoyl-[acyl-carrier protein] <=> trans-Hex-2-enoyl-[acp] + H2O (R04954, EC 4.2.1.59). Catalysed by 3-hydroxyacyl-[acyl-carrier protein] dehydratase / trans-2-decenoyl-[acyl-carrier protein] isomerase: BSZ05_14895; 3-hydroxyacyl-[acyl-carrier-protein] dehydratase: BSZ05_02800.
8. trans-Hex-2-enoyl-[acp] <=> Hexanoyl-[acp]. Hexanoyl-[acp] + NAD+ <=> trans-Hex-2-enoyl-[acp] + NADH + H+ (R04955, EC 1.3.1.9). Catalysed by enoyl-[acyl-carrier protein] reductase / trans-2-enoyl-CoA reductase (NAD+): BSZ05_15985, BSZ05_23180.
9. Hexanoyl-[acp] + Malonyl-[acyl-carrier protein] <=> 3-Oxooctanoyl-[acp]. Hexanoyl-[acp] + Malonyl-[acyl-carrier protein] <=> 3-Oxooctanoyl-[acp] + CO2 + Acyl-carrier protein (R04957, EC 2.3.1.179, 2.3.1.41). Catalysed by 3-oxoacyl-[acyl-carrier-protein] synthase I: BSZ05_11480, BSZ05_16490; 3-oxoacyl-[acyl-carrier-protein] synthase II: BSZ05_11685, BSZ05_16505.
10. 3-Oxooctanoyl-[acp] <=> (3R)-3-Hydroxyoctanoyl-[acyl-carrier protein]. (3R)-3-Hydroxyoctanoyl-[acyl-carrier protein] + NADP+ <=> 3-Oxooctanoyl-[acp] + NADPH + H+ (R04536, EC 1.1.1.100). Catalysed by 3-oxoacyl-[acyl-carrier protein] reductase: BSZ05_05055, BSZ05_05065, fabG, BSZ05_16500.
11. (3R)-3-Hydroxyoctanoyl-[acyl-carrier protein] <=> trans-Oct-2-enoyl-[acp]. (3R)-3-Hydroxyoctanoyl-[acyl-carrier protein] <=> trans-Oct-2-enoyl-[acp] + H2O (R04537, EC 4.2.1.59). Catalysed by 3-hydroxyacyl-[acyl-carrier protein] dehydratase / trans-2-decenoyl-[acyl-carrier protein] isomerase: BSZ05_14895; 3-hydroxyacyl-[acyl-carrier-protein] dehydratase: BSZ05_02800.
12. trans-Oct-2-enoyl-[acp] <=> Octanoyl-[acp]. Octanoyl-[acp] + NAD+ <=> trans-Oct-2-enoyl-[acp] + NADH + H+ (R04958, EC 1.3.1.9). Catalysed by enoyl-[acyl-carrier protein] reductase / trans-2-enoyl-CoA reductase (NAD+): BSZ05_15985, BSZ05_23180.
13. Octanoyl-[acp] + Malonyl-[acyl-carrier protein] <=> 3-Oxodecanoyl-[acp]. Octanoyl-[acp] + Malonyl-[acyl-carrier protein] <=> 3-Oxodecanoyl-[acp] + CO2 + Acyl-carrier protein (R04960, EC 2.3.1.179, 2.3.1.41). Catalysed by 3-oxoacyl-[acyl-carrier-protein] synthase I: BSZ05_11480, BSZ05_16490; 3-oxoacyl-[acyl-carrier-protein] synthase II: BSZ05_11685, BSZ05_16505.
14. 3-Oxodecanoyl-[acp] <=> (3R)-3-Hydroxydecanoyl-[acyl-carrier protein]. (3R)-3-Hydroxydecanoyl-[acyl-carrier protein] + NADP+ <=> 3-Oxodecanoyl-[acp] + NADPH (R04534, EC 1.1.1.100). Catalysed by 3-oxoacyl-[acyl-carrier protein] reductase: BSZ05_05055, BSZ05_05065, fabG, BSZ05_16500.
15. (3R)-3-Hydroxydecanoyl-[acyl-carrier protein] <=> trans-Dec-2-enoyl-[acp]. (3R)-3-Hydroxydecanoyl-[acyl-carrier protein] <=> trans-Dec-2-enoyl-[acp] + H2O (R04535, EC 4.2.1.59). Catalysed by 3-hydroxyacyl-[acyl-carrier protein] dehydratase / trans-2-decenoyl-[acyl-carrier protein] isomerase: BSZ05_14895; 3-hydroxyacyl-[acyl-carrier-protein] dehydratase: BSZ05_02800.
16. trans-Dec-2-enoyl-[acp] <=> Decanoyl-[acp]. Decanoyl-[acp] + NAD+ <=> trans-Dec-2-enoyl-[acp] + NADH + H+ (R04961, EC 1.3.1.9). Catalysed by enoyl-[acyl-carrier protein] reductase / trans-2-enoyl-CoA reductase (NAD+): BSZ05_15985, BSZ05_23180.
17. Decanoyl-[acp] + Malonyl-[acyl-carrier protein] <=> 3-Oxododecanoyl-[acp]. Decanoyl-[acp] + Malonyl-[acyl-carrier protein] <=> 3-Oxododecanoyl-[acp] + CO2 + Acyl-carrier protein (R04963, EC 2.3.1.179, 2.3.1.41). Catalysed by 3-oxoacyl-[acyl-carrier-protein] synthase I: BSZ05_11480, BSZ05_16490; 3-oxoacyl-[acyl-carrier-protein] synthase II: BSZ05_11685, BSZ05_16505.
18. 3-Oxododecanoyl-[acp] <=> (3R)-3-Hydroxydodecanoyl-[acyl-carrier protein]. (3R)-3-Hydroxydodecanoyl-[acyl-carrier protein] + NADP+ <=> 3-Oxododecanoyl-[acp] + NADPH + H+ (R04964, EC 1.1.1.100). Catalysed by 3-oxoacyl-[acyl-carrier protein] reductase: BSZ05_05055, BSZ05_05065, fabG, BSZ05_16500.
19. (3R)-3-Hydroxydodecanoyl-[acyl-carrier protein] <=> trans-Dodec-2-enoyl-[acp]. (3R)-3-Hydroxydodecanoyl-[acyl-carrier protein] <=> trans-Dodec-2-enoyl-[acp] + H2O (R04965, EC 4.2.1.59). Catalysed by 3-hydroxyacyl-[acyl-carrier protein] dehydratase / trans-2-decenoyl-[acyl-carrier protein] isomerase: BSZ05_14895; 3-hydroxyacyl-[acyl-carrier-protein] dehydratase: BSZ05_02800.
20. trans-Dodec-2-enoyl-[acp] <=> Dodecanoyl-[acyl-carrier protein]. Dodecanoyl-[acyl-carrier protein] + NAD+ <=> trans-Dodec-2-enoyl-[acp] + NADH + H+ (R04724, EC 1.3.1.9). Catalysed by enoyl-[acyl-carrier protein] reductase / trans-2-enoyl-CoA reductase (NAD+): BSZ05_15985, BSZ05_23180.
21. Dodecanoyl-[acyl-carrier protein] + Malonyl-[acyl-carrier protein] <=> 3-Oxotetradecanoyl-[acp]. Dodecanoyl-[acyl-carrier protein] + Malonyl-[acyl-carrier protein] <=> 3-Oxotetradecanoyl-[acp] + CO2 + Acyl-carrier protein (R04726, EC 2.3.1.179, 2.3.1.41). Catalysed by 3-oxoacyl-[acyl-carrier-protein] synthase I: BSZ05_11480, BSZ05_16490; 3-oxoacyl-[acyl-carrier-protein] synthase II: BSZ05_11685, BSZ05_16505.
22. 3-Oxotetradecanoyl-[acp] <=> (3R)-3-Hydroxytetradecanoyl-[acyl-carrier protein]. (3R)-3-Hydroxytetradecanoyl-[acyl-carrier protein] + NADP+ <=> 3-Oxotetradecanoyl-[acp] + NADPH + H+ (R04566, EC 1.1.1.100). Catalysed by 3-oxoacyl-[acyl-carrier protein] reductase: BSZ05_05055, BSZ05_05065, fabG, BSZ05_16500.
23. (3R)-3-Hydroxytetradecanoyl-[acyl-carrier protein] <=> trans-Tetradec-2-enoyl-[acp]. (3R)-3-Hydroxytetradecanoyl-[acyl-carrier protein] <=> trans-Tetradec-2-enoyl-[acp] + H2O (R04568, EC 4.2.1.59). Catalysed by 3-hydroxyacyl-[acyl-carrier protein] dehydratase / trans-2-decenoyl-[acyl-carrier protein] isomerase: BSZ05_14895; 3-hydroxyacyl-[acyl-carrier-protein] dehydratase: BSZ05_02800.
24. trans-Tetradec-2-enoyl-[acp] <=> Tetradecanoyl-[acp]. Tetradecanoyl-[acp] + NAD+ <=> trans-Tetradec-2-enoyl-[acp] + NADH + H+ (R04966, EC 1.3.1.9). Catalysed by enoyl-[acyl-carrier protein] reductase / trans-2-enoyl-CoA reductase (NAD+): BSZ05_15985, BSZ05_23180.
25. Tetradecanoyl-[acp] + Malonyl-[acyl-carrier protein] <=> 3-Oxohexadecanoyl-[acp]. Tetradecanoyl-[acp] + Malonyl-[acyl-carrier protein] <=> 3-Oxohexadecanoyl-[acp] + CO2 + Acyl-carrier protein (R04968, EC 2.3.1.179, 2.3.1.41). Catalysed by 3-oxoacyl-[acyl-carrier-protein] synthase I: BSZ05_11480, BSZ05_16490; 3-oxoacyl-[acyl-carrier-protein] synthase II: BSZ05_11685, BSZ05_16505.
26. 3-Oxohexadecanoyl-[acp] <=> (3R)-3-Hydroxypalmitoyl-[acyl-carrier protein]. (3R)-3-Hydroxypalmitoyl-[acyl-carrier protein] + NADP+ <=> 3-Oxohexadecanoyl-[acp] + NADPH + H+ (R04543, EC 1.1.1.100). Catalysed by 3-oxoacyl-[acyl-carrier protein] reductase: BSZ05_05055, BSZ05_05065, fabG, BSZ05_16500.
27. (3R)-3-Hydroxypalmitoyl-[acyl-carrier protein] <=> trans-Hexadec-2-enoyl-[acp]. (3R)-3-Hydroxypalmitoyl-[acyl-carrier protein] <=> trans-Hexadec-2-enoyl-[acp] + H2O (R04544, EC 4.2.1.59). Catalysed by 3-hydroxyacyl-[acyl-carrier protein] dehydratase / trans-2-decenoyl-[acyl-carrier protein] isomerase: BSZ05_14895; 3-hydroxyacyl-[acyl-carrier-protein] dehydratase: BSZ05_02800.
28. trans-Hexadec-2-enoyl-[acp] <=> Hexadecanoyl-[acp]. Hexadecanoyl-[acp] + NAD+ <=> trans-Hexadec-2-enoyl-[acp] + NADH + H+ (R04969, EC 1.3.1.9). Catalysed by enoyl-[acyl-carrier protein] reductase / trans-2-enoyl-CoA reductase (NAD+): BSZ05_15985, BSZ05_23180.

beta-Oxidation (module M00087, complete in this genome):
1. Palmitoyl-CoA <=> trans-Hexadec-2-enoyl-CoA. Palmitoyl-CoA + FAD <=> trans-Hexadec-2-enoyl-CoA + FADH2 (R01279, EC 1.3.99.-). Catalysed by acyl-CoA dehydrogenase: fadE (BSZ05_02720), BSZ05_15990.
2. trans-Hexadec-2-enoyl-CoA <=> (S)-3-Hydroxyhexadecanoyl-CoA. (S)-3-Hydroxyhexadecanoyl-CoA <=> trans-Hexadec-2-enoyl-CoA + H2O (R04738, EC 4.2.1.17). Catalysed by 3-hydroxyacyl-CoA dehydrogenase / enoyl-CoA hydratase / 3-hydroxybutyryl-CoA epimerase: BSZ05_01580; 3-hydroxyacyl-CoA dehydrogenase / enoyl-CoA hydratase / 3-hydroxybutyryl-CoA epimerase / enoyl-CoA isomerase: BSZ05_06430.
3. (S)-3-Hydroxyhexadecanoyl-CoA <=> 3-Oxopalmitoyl-CoA. (S)-3-Hydroxyhexadecanoyl-CoA + NAD+ <=> 3-Oxopalmitoyl-CoA + NADH + H+ (R04737, EC 1.1.1.35). Catalysed by 3-hydroxyacyl-CoA dehydrogenase / enoyl-CoA hydratase / 3-hydroxybutyryl-CoA epimerase: BSZ05_01580; 3-hydroxyacyl-CoA dehydrogenase / enoyl-CoA hydratase / 3-hydroxybutyryl-CoA epimerase / enoyl-CoA isomerase: BSZ05_06430.
4. 3-Oxopalmitoyl-CoA <=> Tetradecanoyl-CoA + Acetyl-CoA. Tetradecanoyl-CoA + Acetyl-CoA <=> CoA + 3-Oxopalmitoyl-CoA (R03991, EC 2.3.1.16). Catalysed by acetyl-CoA acyltransferase: BSZ05_01585, fadA (BSZ05_06425).
5. Tetradecanoyl-CoA <=> trans-Tetradec-2-enoyl-CoA. Tetradecanoyl-CoA + FAD <=> trans-Tetradec-2-enoyl-CoA + FADH2 (R03990, EC 1.3.99.-). Catalysed by acyl-CoA dehydrogenase: fadE, BSZ05_15990.
6. trans-Tetradec-2-enoyl-CoA <=> (S)-3-Hydroxytetradecanoyl-CoA. (S)-3-Hydroxytetradecanoyl-CoA <=> trans-Tetradec-2-enoyl-CoA + H2O (R04740, EC 4.2.1.17). Catalysed by 3-hydroxyacyl-CoA dehydrogenase / enoyl-CoA hydratase / 3-hydroxybutyryl-CoA epimerase: BSZ05_01580; 3-hydroxyacyl-CoA dehydrogenase / enoyl-CoA hydratase / 3-hydroxybutyryl-CoA epimerase / enoyl-CoA isomerase: BSZ05_06430.
7. (S)-3-Hydroxytetradecanoyl-CoA <=> 3-Oxotetradecanoyl-CoA. (S)-3-Hydroxytetradecanoyl-CoA + NAD+ <=> 3-Oxotetradecanoyl-CoA + NADH (R04739, EC 1.1.1.35). Catalysed by 3-hydroxyacyl-CoA dehydrogenase / enoyl-CoA hydratase / 3-hydroxybutyryl-CoA epimerase: BSZ05_01580; 3-hydroxyacyl-CoA dehydrogenase / enoyl-CoA hydratase / 3-hydroxybutyryl-CoA epimerase / enoyl-CoA isomerase: BSZ05_06430.
8. 3-Oxotetradecanoyl-CoA <=> Lauroyl-CoA + Acetyl-CoA. Lauroyl-CoA + Acetyl-CoA <=> CoA + 3-Oxotetradecanoyl-CoA (R03858, EC 2.3.1.16). Catalysed by acetyl-CoA acyltransferase: BSZ05_01585, fadA.
9. Lauroyl-CoA <=> 2-trans-Dodecenoyl-CoA. Lauroyl-CoA + FAD <=> 2-trans-Dodecenoyl-CoA + FADH2 (R03857, EC 1.3.99.-). Catalysed by acyl-CoA dehydrogenase: fadE, BSZ05_15990.
10. 2-trans-Dodecenoyl-CoA <=> (S)-3-Hydroxydodecanoyl-CoA. (S)-3-Hydroxydodecanoyl-CoA <=> 2-trans-Dodecenoyl-CoA + H2O (R04170, EC 4.2.1.17). Catalysed by 3-hydroxyacyl-CoA dehydrogenase / enoyl-CoA hydratase / 3-hydroxybutyryl-CoA epimerase: BSZ05_01580; 3-hydroxyacyl-CoA dehydrogenase / enoyl-CoA hydratase / 3-hydroxybutyryl-CoA epimerase / enoyl-CoA isomerase: BSZ05_06430.
11. (S)-3-Hydroxydodecanoyl-CoA <=> 3-Oxododecanoyl-CoA. (S)-3-Hydroxydodecanoyl-CoA + NAD+ <=> 3-Oxododecanoyl-CoA + NADH + H+ (R04741, EC 1.1.1.35). Catalysed by 3-hydroxyacyl-CoA dehydrogenase / enoyl-CoA hydratase / 3-hydroxybutyryl-CoA epimerase: BSZ05_01580; 3-hydroxyacyl-CoA dehydrogenase / enoyl-CoA hydratase / 3-hydroxybutyryl-CoA epimerase / enoyl-CoA isomerase: BSZ05_06430.
12. 3-Oxododecanoyl-CoA <=> Decanoyl-CoA + Acetyl-CoA. Decanoyl-CoA + Acetyl-CoA <=> CoA + 3-Oxododecanoyl-CoA (R04742, EC 2.3.1.16). Catalysed by acetyl-CoA acyltransferase: BSZ05_01585, fadA.
13. Decanoyl-CoA <=> trans-Dec-2-enoyl-CoA. Decanoyl-CoA + FAD <=> trans-Dec-2-enoyl-CoA + FADH2 (R04754, EC 1.3.99.-). Catalysed by acyl-CoA dehydrogenase: fadE, BSZ05_15990.
14. trans-Dec-2-enoyl-CoA <=> (S)-Hydroxydecanoyl-CoA. (S)-Hydroxydecanoyl-CoA <=> trans-Dec-2-enoyl-CoA + H2O (R04744, EC 4.2.1.17). Catalysed by 3-hydroxyacyl-CoA dehydrogenase / enoyl-CoA hydratase / 3-hydroxybutyryl-CoA epimerase: BSZ05_01580; 3-hydroxyacyl-CoA dehydrogenase / enoyl-CoA hydratase / 3-hydroxybutyryl-CoA epimerase / enoyl-CoA isomerase: BSZ05_06430.
15. (S)-Hydroxydecanoyl-CoA <=> 3-Oxodecanoyl-CoA. Reaction R04743. No gene is listed for this step.
16. 3-Oxodecanoyl-CoA <=> Octanoyl-CoA + Acetyl-CoA. Octanoyl-CoA + Acetyl-CoA <=> CoA + 3-Oxodecanoyl-CoA (R03778, EC 2.3.1.16). Catalysed by acetyl-CoA acyltransferase: BSZ05_01585, fadA.
17. Octanoyl-CoA <=> trans-Oct-2-enoyl-CoA. Octanoyl-CoA + FAD <=> trans-Oct-2-enoyl-CoA + FADH2 (R03777, EC 1.3.99.-). Catalysed by acyl-CoA dehydrogenase: fadE, BSZ05_15990.
18. trans-Oct-2-enoyl-CoA <=> (S)-3-Hydroxyoctanoyl-CoA. (S)-3-Hydroxyoctanoyl-CoA <=> trans-Oct-2-enoyl-CoA + H2O (R04746, EC 4.2.1.17). Catalysed by 3-hydroxyacyl-CoA dehydrogenase / enoyl-CoA hydratase / 3-hydroxybutyryl-CoA epimerase: BSZ05_01580; 3-hydroxyacyl-CoA dehydrogenase / enoyl-CoA hydratase / 3-hydroxybutyryl-CoA epimerase / enoyl-CoA isomerase: BSZ05_06430.
19. (S)-3-Hydroxyoctanoyl-CoA <=> 3-Oxooctanoyl-CoA. (S)-3-Hydroxyoctanoyl-CoA + NAD+ <=> 3-Oxooctanoyl-CoA + NADH + H+ (R04745, EC 1.1.1.35). Catalysed by 3-hydroxyacyl-CoA dehydrogenase / enoyl-CoA hydratase / 3-hydroxybutyryl-CoA epimerase: BSZ05_01580; 3-hydroxyacyl-CoA dehydrogenase / enoyl-CoA hydratase / 3-hydroxybutyryl-CoA epimerase / enoyl-CoA isomerase: BSZ05_06430.
20. 3-Oxooctanoyl-CoA <=> Hexanoyl-CoA + Acetyl-CoA. Hexanoyl-CoA + Acetyl-CoA <=> CoA + 3-Oxooctanoyl-CoA (R04747, EC 2.3.1.16). Catalysed by acetyl-CoA acyltransferase: BSZ05_01585, fadA.
21. Hexanoyl-CoA <=> trans-Hex-2-enoyl-CoA. Hexanoyl-CoA + FAD <=> trans-Hex-2-enoyl-CoA + FADH2 (R04751, EC 1.3.99.-). Catalysed by acyl-CoA dehydrogenase: fadE, BSZ05_15990.
22. trans-Hex-2-enoyl-CoA <=> (S)-Hydroxyhexanoyl-CoA. (S)-Hydroxyhexanoyl-CoA <=> trans-Hex-2-enoyl-CoA + H2O (R04749, EC 4.2.1.17). Catalysed by 3-hydroxyacyl-CoA dehydrogenase / enoyl-CoA hydratase / 3-hydroxybutyryl-CoA epimerase: BSZ05_01580; 3-hydroxyacyl-CoA dehydrogenase / enoyl-CoA hydratase / 3-hydroxybutyryl-CoA epimerase / enoyl-CoA isomerase: BSZ05_06430.
23. (S)-Hydroxyhexanoyl-CoA <=> 3-Oxohexanoyl-CoA. (S)-Hydroxyhexanoyl-CoA + NAD+ <=> 3-Oxohexanoyl-CoA + NADH + H+ (R04748, EC 1.1.1.35). Catalysed by 3-hydroxyacyl-CoA dehydrogenase / enoyl-CoA hydratase / 3-hydroxybutyryl-CoA epimerase: BSZ05_01580; 3-hydroxyacyl-CoA dehydrogenase / enoyl-CoA hydratase / 3-hydroxybutyryl-CoA epimerase / enoyl-CoA isomerase: BSZ05_06430.
24. 3-Oxohexanoyl-CoA <=> Butanoyl-CoA + Acetyl-CoA. Acetyl-CoA + Butanoyl-CoA <=> CoA + 3-Oxohexanoyl-CoA (R01177, EC 2.3.1.16, 2.3.1.9). Catalysed by acetyl-CoA C-acetyltransferase: BSZ05_13585, BSZ05_14160, BSZ05_21775; acetyl-CoA acyltransferase: BSZ05_01585, fadA.
25. Butanoyl-CoA <=> Crotonoyl-CoA. Butanoyl-CoA + FAD <=> FADH2 + Crotonoyl-CoA (R01175, EC 1.3.99.-). Catalysed by acyl-CoA dehydrogenase: fadE, BSZ05_15990.
26. Crotonoyl-CoA <=> (S)-3-Hydroxybutanoyl-CoA. (S)-3-Hydroxybutanoyl-CoA <=> Crotonoyl-CoA + H2O (R03026, EC 4.2.1.17). Catalysed by 3-hydroxyacyl-CoA dehydrogenase / enoyl-CoA hydratase / 3-hydroxybutyryl-CoA epimerase: BSZ05_01580; 3-hydroxyacyl-CoA dehydrogenase / enoyl-CoA hydratase / 3-hydroxybutyryl-CoA epimerase / enoyl-CoA isomerase: BSZ05_06430.
27. (S)-3-Hydroxybutanoyl-CoA <=> Acetoacetyl-CoA. (S)-3-Hydroxybutanoyl-CoA + NAD+ <=> Acetoacetyl-CoA + NADH + H+ (R01975, EC 1.1.1.35). Catalysed by 3-hydroxyacyl-CoA dehydrogenase / enoyl-CoA hydratase / 3-hydroxybutyryl-CoA epimerase: BSZ05_01580; 3-hydroxyacyl-CoA dehydrogenase / enoyl-CoA hydratase / 3-hydroxybutyryl-CoA epimerase / enoyl-CoA isomerase: BSZ05_06430.
28. Acetoacetyl-CoA <=> Acetyl-CoA. 2 Acetyl-CoA <=> CoA + Acetoacetyl-CoA (R00238, EC 2.3.1.16, 2.3.1.9). Catalysed by acetyl-CoA C-acetyltransferase: BSZ05_13585, BSZ05_14160, BSZ05_21775; acetyl-CoA acyltransferase: BSZ05_01585, fadA.

De novo purine biosynthesis, PRPP + glutamine => IMP (module M00048, complete in this genome):
1. 5-Phospho-alpha-D-ribose 1-diphosphate + L-Glutamine <=> 5-Phosphoribosylamine. 5-Phosphoribosylamine + Diphosphate + L-Glutamate <=> L-Glutamine + 5-Phospho-alpha-D-ribose 1-diphosphate + H2O (R01072, EC 2.4.2.14). Catalysed by amidophosphoribosyltransferase: BSZ05_11525.
2. 5-Phosphoribosylamine <=> 5'-Phosphoribosylglycinamide. ATP + 5-Phosphoribosylamine + Glycine <=> ADP + Orthophosphate + 5'-Phosphoribosylglycinamide (R04144, EC 6.3.4.13). Catalysed by phosphoribosylamine---glycine ligase: BSZ05_07290.
3. 5'-Phosphoribosylglycinamide <=> 5'-Phosphoribosyl-N-formylglycinamide. 10-Formyltetrahydrofolate + 5'-Phosphoribosylglycinamide <=> Tetrahydrofolate + 5'-Phosphoribosyl-N-formylglycinamide (R04325, EC 2.1.2.2). Catalysed by phosphoribosylglycinamide formyltransferase 1: BSZ05_02705. Alternatively: Formate + ATP + 5'-Phosphoribosylglycinamide <=> ADP + Orthophosphate + 5'-Phosphoribosyl-N-formylglycinamide (R06974, EC 6.3.1.21). Catalysed by phosphoribosylglycinamide formyltransferase 2: BSZ05_14320.
4. 5'-Phosphoribosyl-N-formylglycinamide <=> 2-(Formamido)-N1-(5'-phosphoribosyl)acetamidine. ATP + 5'-Phosphoribosyl-N-formylglycinamide + L-Glutamine + H2O <=> ADP + Orthophosphate + 2-(Formamido)-N1-(5'-phosphoribosyl)acetamidine + L-Glutamate (R04463, EC 6.3.5.3). Catalysed by phosphoribosylformylglycinamidine synthase: BSZ05_02900.
5. 2-(Formamido)-N1-(5'-phosphoribosyl)acetamidine <=> Aminoimidazole ribotide. ATP + 2-(Formamido)-N1-(5'-phosphoribosyl)acetamidine <=> ADP + Orthophosphate + Aminoimidazole ribotide (R04208, EC 6.3.3.1). Catalysed by phosphoribosylformylglycinamidine cyclo-ligase: BSZ05_02700.
6. Aminoimidazole ribotide <=> 5-Carboxyamino-1-(5-phospho-D-ribosyl)imidazole. ATP + Aminoimidazole ribotide + HCO3- <=> ADP + Orthophosphate + 5-Carboxyamino-1-(5-phospho-D-ribosyl)imidazole (R07404, EC 6.3.4.18). Catalysed by 5-(carboxyamino)imidazole ribonucleotide synthase: BSZ05_06075.
7. 5-Carboxyamino-1-(5-phospho-D-ribosyl)imidazole <=> 1-(5-Phospho-D-ribosyl)-5-amino-4-imidazolecarboxylate (R07405, EC 5.4.99.18). Catalysed by 5-(carboxyamino)imidazole ribonucleotide mutase: BSZ05_06070.
8. 1-(5-Phospho-D-ribosyl)-5-amino-4-imidazolecarboxylate <=> 1-(5'-Phosphoribosyl)-5-amino-4-(N-succinocarboxamide)-imidazole. ATP + 1-(5-Phospho-D-ribosyl)-5-amino-4-imidazolecarboxylate + L-Aspartate <=> ADP + Orthophosphate + 1-(5'-Phosphoribosyl)-5-amino-4-(N-succinocarboxamide)-imidazole (R04591, EC 6.3.2.6). Catalysed by phosphoribosylaminoimidazole-succinocarboxamide synthase: BSZ05_15825.
9. 1-(5'-Phosphoribosyl)-5-amino-4-(N-succinocarboxamide)-imidazole <=> 1-(5'-Phosphoribosyl)-5-amino-4-imidazolecarboxamide. 1-(5'-Phosphoribosyl)-5-amino-4-(N-succinocarboxamide)-imidazole <=> Fumarate + 1-(5'-Phosphoribosyl)-5-amino-4-imidazolecarboxamide (R04559, EC 4.3.2.2). Catalysed by adenylosuccinate lyase: BSZ05_11935.
10. 1-(5'-Phosphoribosyl)-5-amino-4-imidazolecarboxamide <=> 1-(5'-Phosphoribosyl)-5-formamido-4-imidazolecarboxamide. 10-Formyltetrahydrofolate + 1-(5'-Phosphoribosyl)-5-amino-4-imidazolecarboxamide <=> Tetrahydrofolate + 1-(5'-Phosphoribosyl)-5-formamido-4-imidazolecarboxamide (R04560, EC 2.1.2.3). Catalysed by phosphoribosylaminoimidazolecarboxamide formyltransferase / IMP cyclohydrolase: BSZ05_07295.
11. 1-(5'-Phosphoribosyl)-5-formamido-4-imidazolecarboxamide <=> IMP. IMP + H2O <=> 1-(5'-Phosphoribosyl)-5-formamido-4-imidazolecarboxamide (R01127, EC 3.5.4.10). Catalysed by phosphoribosylaminoimidazolecarboxamide formyltransferase / IMP cyclohydrolase: BSZ05_07295.

Pentose phosphate pathway (Pentose phosphate cycle) (module M00004, complete in this genome):
1. beta-D-Glucose 6-phosphate <=> D-Glucono-1,5-lactone 6-phosphate. beta-D-Glucose 6-phosphate + NADP+ <=> D-Glucono-1,5-lactone 6-phosphate + NADPH + H+ (R02736, EC 1.1.1.363, 1.1.1.49). Catalysed by glucose-6-phosphate 1-dehydrogenase: BSZ05_16775. Alternatively: beta-D-Glucose 6-phosphate + NAD+ <=> D-Glucono-1,5-lactone 6-phosphate + NADH + H+ (R10907, EC 1.1.1.363, 1.1.1.388). Catalysed by glucose-6-phosphate 1-dehydrogenase: BSZ05_16775; NAD+ dependent glucose-6-phosphate dehydrogenase: BSZ05_17150.
2. D-Glucono-1,5-lactone 6-phosphate <=> 6-Phospho-D-gluconate. D-Glucono-1,5-lactone 6-phosphate + H2O <=> 6-Phospho-D-gluconate (R02035, EC 3.1.1.31). Catalysed by 6-phosphogluconolactonase: BSZ05_10575, BSZ05_17140.
3. 6-Phospho-D-gluconate <=> D-Ribulose 5-phosphate. 6-Phospho-D-gluconate + NADP+ <=> D-Ribulose 5-phosphate + CO2 + NADPH + H+ (R01528, EC 1.1.1.44). Catalysed by 6-phosphogluconate dehydrogenase: BSZ05_16770. Alternatively: 6-Phospho-D-gluconate + NAD+ <=> D-Ribulose 5-phosphate + CO2 + NADH + H+ (R10221, EC 1.1.1.343). Catalysed by 6-phosphogluconate dehydrogenase: BSZ05_16770.
4. D-Ribulose 5-phosphate <=> D-Xylulose 5-phosphate (R01529, EC 5.1.3.1). Catalysed by ribulose-phosphate 3-epimerase: BSZ05_03970, BSZ05_04820.
5. From the product of step 3: D-Ribulose 5-phosphate <=> D-Ribose 5-phosphate. D-Ribose 5-phosphate <=> D-Ribulose 5-phosphate (R01056, EC 5.3.1.6). Catalysed by ribose 5-phosphate isomerase A: BSZ05_08570; ribose 5-phosphate isomerase B: BSZ05_03965, BSZ05_16700.
6. D-Ribose 5-phosphate + D-Xylulose 5-phosphate <=> Sedoheptulose 7-phosphate + D-Glyceraldehyde 3-phosphate. Sedoheptulose 7-phosphate + D-Glyceraldehyde 3-phosphate <=> D-Ribose 5-phosphate + D-Xylulose 5-phosphate (R01641, EC 2.2.1.1). Catalysed by transketolase: BSZ05_08515, BSZ05_16340, BSZ05_20725.
7. Sedoheptulose 7-phosphate + D-Glyceraldehyde 3-phosphate <=> D-Erythrose 4-phosphate + D-Fructose 6-phosphate (R08575, EC 2.2.1.2). Catalysed by transaldolase: BSZ05_20730.
8. D-Erythrose 4-phosphate + D-Xylulose 5-phosphate <=> D-Fructose 6-phosphate + D-Glyceraldehyde 3-phosphate. D-Fructose 6-phosphate + D-Glyceraldehyde 3-phosphate <=> D-Erythrose 4-phosphate + D-Xylulose 5-phosphate (R01067, EC 2.2.1.1). Catalysed by transketolase: BSZ05_08515, BSZ05_16340, BSZ05_20725.
9. D-Fructose 6-phosphate <=> alpha-D-Glucose 6-phosphate. alpha-D-Glucose 6-phosphate <=> D-Fructose 6-phosphate (R13199, EC 5.3.1.9). Catalysed by glucose-6-phosphate isomerase: BSZ05_04675; glucose-6-phosphate isomerase, archaeal: BSZ05_19890.
10. alpha-D-Glucose 6-phosphate <=> beta-D-Glucose 6-phosphate (R02739, EC 5.1.3.15, 5.3.1.9). Catalysed by glucose-6-phosphate 1-epimerase: BSZ05_11605; glucose-6-phosphate isomerase: BSZ05_04675; glucose-6-phosphate isomerase, archaeal: BSZ05_19890.

Citrate cycle (TCA cycle, Krebs cycle) (module M00009, complete in this genome):
1. Acetyl-CoA + Oxaloacetate <=> Citrate. Citrate + CoA <=> Acetyl-CoA + H2O + Oxaloacetate (R00351, EC 2.3.3.1, 2.3.3.5). Catalysed by citrate synthase: BSZ05_10270; 2-methylcitrate synthase: BSZ05_14250.
2. Citrate <=> Isocitrate. Citrate <=> cis-Aconitate + H2O (R01325, EC 4.2.1.3). Catalysed by aconitate hydratase 2 / 2-methylisocitrate dehydratase: BSZ05_03775. Then: Isocitrate <=> cis-Aconitate + H2O (R01900, EC 4.2.1.3). Catalysed by aconitate hydratase 2 / 2-methylisocitrate dehydratase: BSZ05_03775. Alternatively: Citrate <=> Isocitrate (R01324, EC 4.2.1.3). Catalysed by aconitate hydratase 2 / 2-methylisocitrate dehydratase: BSZ05_03775.
3. Isocitrate <=> 2-Oxoglutarate. Isocitrate + NADP+ <=> Oxalosuccinate + NADPH + H+ (R01899, EC 1.1.1.42). Catalysed by isocitrate dehydrogenase: BSZ05_00890. Then: Oxalosuccinate <=> 2-Oxoglutarate + CO2 (R00268, EC 1.1.1.42). Catalysed by isocitrate dehydrogenase: BSZ05_00890. Alternatively: Isocitrate + NADP+ <=> 2-Oxoglutarate + CO2 + NADPH + H+ (R00267, EC 1.1.1.42). Catalysed by isocitrate dehydrogenase: BSZ05_00890.
4. 2-Oxoglutarate + Enzyme N6-(lipoyl)lysine => [Dihydrolipoyllysine-residue succinyltransferase] S-succinyldihydrolipoyllysine. 2-Oxoglutarate + Thiamin diphosphate <=> 3-Carboxy-1-hydroxypropyl-ThPP + CO2 (R00621, EC 1.2.4.2). Catalysed by 2-oxoglutarate dehydrogenase E1 component: BSZ05_10295. Then: 3-Carboxy-1-hydroxypropyl-ThPP + Enzyme N6-(lipoyl)lysine <=> [Dihydrolipoyllysine-residue succinyltransferase] S-succinyldihydrolipoyllysine + Thiamin diphosphate (R03316, EC 1.2.4.2). Catalysed by 2-oxoglutarate dehydrogenase E1 component: BSZ05_10295. Alternatively: 2-Oxoglutarate + Enzyme N6-(lipoyl)lysine <=> [Dihydrolipoyllysine-residue succinyltransferase] S-succinyldihydrolipoyllysine + CO2 (R01700, EC 1.2.4.2). Catalysed by 2-oxoglutarate dehydrogenase E1 component: BSZ05_10295.
5. [Dihydrolipoyllysine-residue succinyltransferase] S-succinyldihydrolipoyllysine => Succinyl-CoA + Enzyme N6-(dihydrolipoyl)lysine. Succinyl-CoA + Enzyme N6-(dihydrolipoyl)lysine <=> CoA + [Dihydrolipoyllysine-residue succinyltransferase] S-succinyldihydrolipoyllysine (R02570, EC 2.3.1.61). Catalysed by 2-oxoglutarate dehydrogenase E2 component (dihydrolipoamide succinyltransferase): BSZ05_10300.
6. Enzyme N6-(dihydrolipoyl)lysine <=> Enzyme N6-(lipoyl)lysine. Enzyme N6-(dihydrolipoyl)lysine + NAD+ <=> Enzyme N6-(lipoyl)lysine + NADH + H+ (R07618, EC 1.8.1.4). Catalysed by dihydrolipoyl dehydrogenase: BSZ05_04125, BSZ05_17780.
7. Succinyl-CoA <=> Succinate. ATP + Succinate + CoA <=> ADP + Orthophosphate + Succinyl-CoA (R00405, EC 6.2.1.5). Catalysed by succinyl-CoA synthetase alpha subunit: BSZ05_10310; succinyl-CoA synthetase beta subunit: BSZ05_10305.
8. Succinate <=> Fumarate. Quinone + Succinate <=> Hydroquinone + Fumarate (R02164, EC 1.3.5.1). Catalysed by succinate dehydrogenase flavoprotein subunit: BSZ05_10285; succinate dehydrogenase iron-sulfur subunit: BSZ05_10290; succinate dehydrogenase cytochrome b subunit: BSZ05_10275; succinate dehydrogenase membrane anchor subunit: BSZ05_10280; succinate dehydrogenase flavoprotein subunit: BSZ05_07715; succinate dehydrogenase iron-sulfur subunit: BSZ05_07710; succinate dehydrogenase subunit C: BSZ05_07705; succinate dehydrogenase subunit D: BSZ05_07700.
9. Fumarate <=> (S)-Malate. (S)-Malate <=> Fumarate + H2O (R01082, EC 4.2.1.2). Catalysed by fumarate hydratase, class I: BSZ05_00080; fumarate hydratase E: BSZ05_16355.
10. (S)-Malate <=> Oxaloacetate. (S)-Malate + NAD+ <=> Oxaloacetate + NADH + H+ (R00342, EC 1.1.1.37). Catalysed by malate dehydrogenase: BSZ05_09095.

Valine/isoleucine biosynthesis, pyruvate => valine / 2-oxobutanoate => isoleucine (module M00019, complete in this genome):
1. Pyruvate <=> (S)-2-Acetolactate. (S)-2-Acetolactate + CO2 <=> 2 Pyruvate (R00226, EC 2.2.1.6). Catalysed by acetolactate synthase I/II/III large subunit: BSZ05_03735, BSZ05_06180; acetolactate synthase I/III small subunit: BSZ05_03730; acetolactate synthase II small subunit: BSZ05_06185.
2. (S)-2-Acetolactate <=> 3-Hydroxy-3-methyl-2-oxobutanoic acid (R05071, EC 1.1.1.86). Catalysed by ketol-acid reductoisomerase: BSZ05_06500.
3. 3-Hydroxy-3-methyl-2-oxobutanoic acid => (R)-2,3-Dihydroxy-3-methylbutanoate. (R)-2,3-Dihydroxy-3-methylbutanoate + NADP+ <=> 3-Hydroxy-3-methyl-2-oxobutanoic acid + NADPH + H+ (R04440, EC 1.1.1.86). Catalysed by ketol-acid reductoisomerase: BSZ05_06500.
* Alternative to steps 2-3: (S)-2-Acetolactate => (R)-2,3-Dihydroxy-3-methylbutanoate. (R)-2,3-Dihydroxy-3-methylbutanoate + NADP+ <=> (S)-2-Acetolactate + NADPH + H+ (R04439, EC 1.1.1.86). Catalysed by ketol-acid reductoisomerase: BSZ05_06500.
4. (R)-2,3-Dihydroxy-3-methylbutanoate <=> 3-Methyl-2-oxobutanoic acid. (R)-2,3-Dihydroxy-3-methylbutanoate <=> 3-Methyl-2-oxobutanoic acid + H2O (R04441, EC 4.2.1.9). Catalysed by dihydroxy-acid dehydratase: BSZ05_06195.
5. 3-Methyl-2-oxobutanoic acid <=> L-Valine. L-Valine + 2-Oxoglutarate <=> 3-Methyl-2-oxobutanoic acid + L-Glutamate (R01214, EC 2.6.1.42). Catalysed by branched-chain amino acid aminotransferase: BSZ05_06190.
6. New starting compound: 2-Oxobutanoate <=> (S)-2-Aceto-2-hydroxybutanoate. Pyruvate + 2-Oxobutanoate <=> (S)-2-Aceto-2-hydroxybutanoate + CO2 (R08648, EC 2.2.1.6). Catalysed by acetolactate synthase I/II/III large subunit: BSZ05_03735, BSZ05_06180; acetolactate synthase I/III small subunit: BSZ05_03730; acetolactate synthase II small subunit: BSZ05_06185.
7. (S)-2-Aceto-2-hydroxybutanoate <=> (R)-3-Hydroxy-3-methyl-2-oxopentanoate (R05069, EC 1.1.1.86). Catalysed by ketol-acid reductoisomerase: BSZ05_06500.
8. (R)-3-Hydroxy-3-methyl-2-oxopentanoate => (R)-2,3-Dihydroxy-3-methylpentanoate. (R)-2,3-Dihydroxy-3-methylpentanoate + NADP+ <=> (R)-3-Hydroxy-3-methyl-2-oxopentanoate + NADPH + H+ (R05068, EC 1.1.1.86). Catalysed by ketol-acid reductoisomerase: BSZ05_06500.
9. (R)-2,3-Dihydroxy-3-methylpentanoate <=> (S)-3-Methyl-2-oxopentanoic acid. (R)-2,3-Dihydroxy-3-methylpentanoate <=> (S)-3-Methyl-2-oxopentanoic acid + H2O (R05070, EC 4.2.1.9). Catalysed by dihydroxy-acid dehydratase: BSZ05_06195.
10. (S)-3-Methyl-2-oxopentanoic acid <=> L-Isoleucine. L-Isoleucine + 2-Oxoglutarate <=> (S)-3-Methyl-2-oxopentanoic acid + L-Glutamate (R02199, EC 2.6.1.42). Catalysed by branched-chain amino acid aminotransferase: BSZ05_06190.

Heme biosynthesis, plants and bacteria, glutamate => heme (module M00121, complete in this genome):
1. L-Glutamate <=> L-Glutamyl-tRNA(Glu). tRNA(Glu) + L-Glutamate + ATP <=> L-Glutamyl-tRNA(Glu) + Diphosphate + AMP (R05578, EC 6.1.1.17). Catalysed by glutamyl-tRNA synthetase: BSZ05_10225.
2. L-Glutamyl-tRNA(Glu) <=> (S)-4-Amino-5-oxopentanoate. L-Glutamyl-tRNA(Glu) + NADPH + H+ <=> (S)-4-Amino-5-oxopentanoate + tRNA(Glu) + NADP+ (R04109, EC 1.2.1.70). Catalysed by glutamyl-tRNA reductase: BSZ05_10700.
3. (S)-4-Amino-5-oxopentanoate <=> 5-Aminolevulinate. 5-Aminolevulinate <=> (S)-4-Amino-5-oxopentanoate (R02272, EC 5.4.3.8). Catalysed by glutamate-1-semialdehyde 2,1-aminomutase: BSZ05_03755.
4. 5-Aminolevulinate <=> Porphobilinogen. 2 5-Aminolevulinate <=> Porphobilinogen + 2 H2O (R00036, EC 4.2.1.24). Catalysed by porphobilinogen synthase: BSZ05_06970.
